Cardiolipin Biosynthesis CL(i-13:0/14:0/i-15:0/18:2(9Z,11Z)) (SMP0310664, PW316321)

Organism: Mus musculus
Category: Metabolite Pathway / Metabolic
Propagated by homology from PW233269

Summary:
Cardiolipin (CL) is an important component of the inner mitochondrial membrane where it constitutes about 20% of the total lipid composition. It is essential for the optimal function of numerous enzymes that are involved in mitochondrial energy metabolism (Wikipedia). Cardiolipin biosynthesis occurs mainly in the mitochondria, but there also exists an alternative synthesis route for CDP-diacylglycerol that takes place in the endoplasmic reticulum. This second route may supplement this pathway. All membrane-localized enzymes are coloured dark green in the image. First, dihydroxyacetone phosphate (or glycerone phosphate) from glycolysis is used by the cytosolic enzyme glycerol-3-phosphate dehydrogenase [NAD(+)] to synthesize sn-glycerol 3-phosphate. Second, the mitochondrial outer membrane enzyme glycerol-3-phosphate acyltransferase esterifies an acyl-group to the sn-1 position of sn-glycerol 3-phosphate to form 1-acyl-sn-glycerol 3-phosphate (lysophosphatidic acid or LPA). Third, the enzyme 1-acyl-sn-glycerol-3-phosphate acyltransferase converts LPA into phosphatidic acid (PA or 1,2-diacyl-sn-glycerol 3-phosphate) by esterifying an acyl-group to the sn-2 position of the glycerol backbone. PA is then transferred to the inner mitochondrial membrane to continue cardiolipin synthesis. Fourth, magnesium-dependent phosphatidate cytidylyltransferase catalyzes the conversion of PA into CDP-diacylglycerol. Fifth, CDP-diacylglycerol--glycerol-3-phosphate 3-phosphatidyltransferase synthesizes phosphatidylglycerophosphate (PGP). Sixth, phosphatidylglycerophosphatase and protein-tyrosine phosphatase dephosphorylates PGP to form phosphatidylglycerol (PG). Last, cardiolipin synthase catalyzes the synthesis of cardiolipin by transferring a phosphatidyl group from a second CDP-diacylglycerol to PG. It requires a divalent metal cation cofactor.

Reactions among these elements:
1. Dihydroxyacetone phosphate + NADH => Glycerol 3-phosphate + NAD; catalyst: Glycerol-3-phosphate dehydrogenase [NAD(+)], cytoplasmic (Gpd1)
2. Isotridecanoyl-CoA + Glycerol 3-phosphate => Coenzyme A + LysoPA(i-13:0/0:0); catalyst: Glycerol-3-phosphate acyltransferase

Proteins:
Glycerol-3-phosphate dehydrogenase [NAD(+)], cytoplasmic (Gpd1, P13707); Glycerol-3-phosphate dehydrogenase [NAD(+)], cytoplasmic (Gpd1, Q5DTS5); 1-Acyl-sn-glycerol-3-phosphate acyltransferase epsilon (Agpat5, Q9D1E8); 1-acyl-sn-glycerol-3-phosphate acyltransferase epsilon (Agpat5, Q8CGN6); Phosphatidate cytidylyltransferase 2 (Cds2, Q99L43); Phosphatidate cytidylyltransferase 2 (Cds2, Q6NSU1); CDP-diacylglycerol--glycerol-3-phosphate 3-phosphatidyltransferase, mitochondrial (Pgs1, Q8BHF7); CDP-diacylglycerol--glycerol-3-phosphate 3-phosphatidyltransferase, mitochondrial (Pgs1, Q8R4R7); Phosphatidylglycerophosphatase and protein-tyrosine phosphatase 1 (Ptpmt1, Q66GT5); Phosphatidylglycerophosphatase and protein-tyrosine phosphatase 1 (Ptpmt1, Q9D622); Glycerol-3-phosphate acyltransferase; Cardiolipin synthase

Genes in the diagram:
Gpam, Crls1

Metabolites:
CDP-DG(i-15:0/18:2(9Z,11Z)); Coenzyme A; Cytidine monophosphate; Cytidine triphosphate; Dihydroxyacetone phosphate; Glycerol 3-phosphate; Hydrogen Ion; Isotridecanoyl-CoA; LysoPA(i-13:0/0:0); NAD; NADH; PG(16:0/16:0); Phosphate; Pyrophosphate; Tetradecanoyl-CoA ; Water

References:
PMID 3027100, PMID 3755721, PMID 3015943, PMID 1721057, PMID 16682971, PMID 16141072